Terpenoid backbone biosynthesis in an organism or community that the file does not name
Subsystem of allOutput (diCenzo-GC/S_meliloti_pSymA_swapping), a genome-scale metabolic model of an organism or community that the file does not name. It holds 12 reactions and 6 genes.
The model file names no subsystems; reactions are grouped by the subsystem or pathway that their identifiers have in BiGG, VMH, KEGG or MetaCyc, so a group may be only a fragment of its pathway.

1. isopentenyl-diphosphate:NAD(P)+ oxidoreductase, EC 1.17.1.2
   H+ + NADPH + 1-Hydroxy-2-methyl-2-butenyl 4-diphosphate => H2O + NADP + Isopentenyldiphosphate  (cytosol)
   Genes: smc00016

2. Geranyl-diphosphate:isopentenyl-diphosphate geranyltrans-transferase, EC 2.5.1.10
   Isopentenyldiphosphate + Geranyldiphosphate => PPi + Farnesyldiphosphate  (cytosol)
   Genes: smc03884

3. Undecaprenyl diphosphate synthase, EC 2.5.1.31
   8 Isopentenyldiphosphate + Farnesyldiphosphate => 8 PPi + Bactoprenyl diphosphate  (cytosol)
   Genes: smc02097

4. Hexaprenyl-pyrophosphate-synthase, EC 2.5.1.83
   3 Isopentenyldiphosphate + Farnesyldiphosphate => 3 PPi + all-trans-Hexaprenyl diphosphate  (cytosol)
   Genes: unknown gene

5. Dimethylallyl-diphosphate:isopentenyl-diphosphate, EC 2.5.1.1
   Isopentenyldiphosphate + DMAPP => PPi + Geranyldiphosphate  (cytosol)
   Genes: smc03884

6. dimethyallyl diphosphate:NADP+ oxidoreductase, EC 1.17.1.2
   H+ + NADPH + 1-Hydroxy-2-methyl-2-butenyl 4-diphosphate => H2O + NADP + DMAPP  (cytosol)
   Genes: smc00016

7. 1-Deoxy-D-xylulose-5-phosphate isomeroreductase, EC 1.1.1.267
   NADP + 2-C-methyl-D-erythritol4-phosphate <=> H+ + NADPH + 1-deoxy-D-xylulose5-phosphate  (cytosol)
   Genes: smc03105

8. 1-hydroxy-2-methyl-2-(E)-butenyl 4-diphosphate reductase (ipdp), EC 1.17.1.2
   H+ + NADH + 1-Hydroxy-2-methyl-2-butenyl 4-diphosphate => H2O + NAD + Isopentenyldiphosphate  (cytosol)
   Genes: smc00016

9. 1-hydroxy-2-methyl-2-(E)-butenyl 4-diphosphate reductase (dmpp), EC 1.17.1.2
   H+ + NADH + 1-Hydroxy-2-methyl-2-butenyl 4-diphosphate => H2O + NAD + DMAPP  (cytosol)
   Genes: smc00016

10. CTP: 2-C-Methyl-D-erythritol 4-phosphate cytidylyltransferase, EC 2.7.7.60
   CTP + 2-C-methyl-D-erythritol4-phosphate <=> PPi + 4--cytidine5-diphospho-2-C-methyl-D-erythritol  (cytosol)
   Genes: smc01040

11. ATP: 4-(Cytidine 5'-diphospho)-2-C-methyl-D-erythritol, EC 2.7.1.148
   ATP + 4--cytidine5-diphospho-2-C-methyl-D-erythritol <=> ADP + 2-phospho-4--cytidine5-diphospho-2-C-methyl-D-erythritol  (cytosol)
   Genes: smc00862

12. 2-Phospho-4-(cytidine 5'-diphospho)-2-C-methyl-D-erythritol, EC 4.6.1.12
   2-phospho-4--cytidine5-diphospho-2-C-methyl-D-erythritol <=> 2-C-methyl-D-erythritol2-4-cyclodiphosphate + CMP  (cytosol)
   Genes: smc01040

Genes: smc01040, smc00862, smc00016, smc03105, smc03884, smc02097